A KEGG organism pathway
Organism: Halomonas cupida (Prokaryotes > Bacteria > other Gammaproteobacteria > Halomonas)
Genes are placed on KEGG's reference pathway by orthology. The organism may not use every step.

[Reaction sequence 1]
(1) ADP => dADP. dADP + Thioredoxin disulfide + H2O <=> Thioredoxin + ADP (R02017, EC 1.17.4.1). Catalysed by ribonucleoside-diphosphate reductase alpha chain: MRB56_19945, MRB56_23055; ribonucleoside-diphosphate reductase beta chain: MRB56_19950.
(2) dADP <=> dATP. ATP + dADP <=> ADP + dATP (R01137, EC 2.7.4.6). Catalysed by nucleoside-diphosphate kinase: ndk (MRB56_19415).
(3) New starting compound: GDP => dGDP. dGDP + Thioredoxin disulfide + H2O <=> GDP + Thioredoxin (R02019, EC 1.17.4.1). Catalysed by ribonucleoside-diphosphate reductase alpha chain: MRB56_19945, MRB56_23055; ribonucleoside-diphosphate reductase beta chain: MRB56_19950.
(4) dGDP <=> dGTP. ATP + dGDP <=> ADP + dGTP (R01857, EC 2.7.4.6). Catalysed by nucleoside-diphosphate kinase: ndk.
(5) New starting compound: CDP => dCDP. dCDP + Thioredoxin disulfide + H2O <=> Thioredoxin + CDP (R02024, EC 1.17.4.1). Catalysed by ribonucleoside-diphosphate reductase alpha chain: MRB56_19945, MRB56_23055; ribonucleoside-diphosphate reductase beta chain: MRB56_19950.
(6) dCDP <=> dCTP. ATP + dCDP <=> ADP + dCTP (R02326, EC 2.7.4.6). Catalysed by nucleoside-diphosphate kinase: ndk.
(7) New starting compound: UDP <=> dUDP. dUDP + Thioredoxin disulfide + H2O <=> Thioredoxin + UDP (R02018, EC 1.17.4.1). Catalysed by ribonucleoside-diphosphate reductase alpha chain: MRB56_19945, MRB56_23055; ribonucleoside-diphosphate reductase beta chain: MRB56_19950.
(8) dUDP <=> dUTP. ATP + dUDP <=> ADP + dUTP (R02331, EC 2.7.4.6). Catalysed by nucleoside-diphosphate kinase: ndk.

[Reaction sequence 2]
(1) UDP <=> dUDP. Reaction R02018 (MRB56_19945, MRB56_23055, MRB56_19950), as in step 7 of reaction sequence 1.
(2) dUDP <=> dUTP. Reaction R02331 (ndk), as in step 8 of reaction sequence 1.
(3) dUTP => dUMP. dUTP + H2O <=> dUMP + Diphosphate (R02100, EC 3.6.1.23). Catalysed by dUTP diphosphatase: dut (MRB56_02870).
(4) dUMP => dTMP. dUMP + 5,10-Methylenetetrahydrofolate <=> Dihydrofolate + dTMP (R02101, EC 2.1.1.45). Catalysed by thymidylate synthase: MRB56_17965.
(5) dTMP => dTDP. ATP + dTMP <=> ADP + dTDP (R02094, EC 2.7.4.9). Catalysed by dTMP kinase: tmk (MRB56_14065).
(6) dTDP <=> dTTP. ATP + dTDP <=> ADP + dTTP (R02093, EC 2.7.4.6). Catalysed by nucleoside-diphosphate kinase: ndk.

[Reaction sequence 3]
(1) IMP => Xanthosine 5'-phosphate. IMP + NAD+ + H2O <=> Xanthosine 5'-phosphate + NADH + H+ (R01130, EC 1.1.1.205). Catalysed by IMP dehydrogenase: guaB (MRB56_03980).
(2) Xanthosine 5'-phosphate => GMP. ATP + Xanthosine 5'-phosphate + Ammonia <=> AMP + Diphosphate + GMP (R01230, EC 6.3.5.2). Catalysed by GMP synthase (glutamine-hydrolysing): guaA (MRB56_03985), MRB56_06580. Alternatively: ATP + Xanthosine 5'-phosphate + L-Glutamine + H2O <=> AMP + Diphosphate + GMP + L-Glutamate (R01231, EC 6.3.5.2). Catalysed by GMP synthase (glutamine-hydrolysing): guaA, MRB56_06580.
(3) GMP <=> GDP. ATP + GMP <=> ADP + GDP (R00332, EC 2.7.4.8). Catalysed by guanylate kinase: gmk (MRB56_23790).
(4) GDP <=> GTP. ATP + GDP <=> ADP + GTP (R00330, EC 2.7.4.6). Catalysed by nucleoside-diphosphate kinase: ndk.

[Reaction sequence 4]
(1) UMP <=> UDP. ATP + UMP <=> ADP + UDP (R00158, EC 2.7.4.22). Catalysed by uridylate kinase: pyrH (MRB56_03045).
(2) UDP <=> UTP. ATP + UDP <=> ADP + UTP (R00156, EC 2.7.4.6). Catalysed by nucleoside-diphosphate kinase: ndk.
(3) UTP => CTP. ATP + UTP + Ammonia <=> ADP + Orthophosphate + CTP (R00571, EC 6.3.4.2). Catalysed by CTP synthase: MRB56_03480. Alternatively: ATP + UTP + L-Glutamine + H2O <=> ADP + Orthophosphate + CTP + L-Glutamate (R00573, EC 6.3.4.2). Catalysed by CTP synthase: MRB56_03480.
(4) CTP <=> CDP. ATP + CDP <=> ADP + CTP (R00570, EC 2.7.4.6). Catalysed by nucleoside-diphosphate kinase: ndk.

[Reaction sequence 5 (genes listed for only part of it)]
(1) AMP => IMP. Reaction R00181. No gene is listed for this step.
(2) IMP => Inosine. IMP + H2O <=> Inosine + Orthophosphate (R01126, EC 3.1.3.5, 3.1.3.-). Catalysed by 5'-nucleotidase: MRB56_04615; 5'/3'-nucleotidase: surE (MRB56_18300); GMP/IMP 5'-nucleotidase: yrfG (MRB56_18050).
(3) From the substrate of step 1: AMP => Adenosine. AMP + H2O <=> Adenosine + Orthophosphate (R00183, EC 3.1.3.5). Catalysed by 5'-nucleotidase: MRB56_04615; 5'/3'-nucleotidase: surE.
(4) Adenosine => Inosine. Adenosine + H2O <=> Inosine + Ammonia (R01560, EC 3.5.4.4). Catalysed by purine-nucleoside/S-methyl-5'-thioadenosine phosphorylase / adenosine deaminase: pgeF (MRB56_02690).
(5) Inosine <=> Hypoxanthine. Inosine + Orthophosphate <=> Hypoxanthine + alpha-D-Ribose 1-phosphate (R01863, EC 2.4.2.1). Catalysed by purine-nucleoside phosphorylase: deoD (MRB56_06670); purine-nucleoside/S-methyl-5'-thioadenosine phosphorylase / adenosine deaminase: pgeF.
(6) Hypoxanthine => Xanthine. Hypoxanthine + NAD+ + H2O <=> Xanthine + NADH + H+ (R01768, EC 1.17.1.4). Catalysed by xanthine dehydrogenase small subunit: xdhA (MRB56_12235); xanthine dehydrogenase large subunit: xdhB (MRB56_12240).
(7) Xanthine => Urate. Xanthine + NAD+ + H2O <=> Urate + NADH + H+ (R02103, EC 1.17.1.4). Catalysed by xanthine dehydrogenase small subunit: xdhA; xanthine dehydrogenase large subunit: xdhB.

[Reaction sequence 6]
(1) IMP => N6-(1,2-Dicarboxyethyl)-AMP. GTP + IMP + L-Aspartate <=> GDP + Orthophosphate + N6-(1,2-Dicarboxyethyl)-AMP (R01135, EC 6.3.4.4). Catalysed by adenylosuccinate synthase: MRB56_17450.
(2) N6-(1,2-Dicarboxyethyl)-AMP => AMP. N6-(1,2-Dicarboxyethyl)-AMP <=> Fumarate + AMP (R01083, EC 4.3.2.2). Catalysed by adenylosuccinate lyase: purB (MRB56_16685).
(3) AMP <=> ADP. ATP + AMP <=> 2 ADP (R00127, EC 2.7.4.3). Catalysed by adenylate kinase: adk (MRB56_04335).
(4) ADP <=> ATP. ATP + NDP <=> ADP + Nucleoside triphosphate (R00331, EC 2.7.4.6). Catalysed by nucleoside-diphosphate kinase: ndk.

[Reaction sequence 7]
(1) GMP => Guanosine. GMP + H2O <=> Guanosine + Orthophosphate (R01227, EC 3.1.3.5, 3.1.3.-). Catalysed by 5'-nucleotidase: MRB56_04615; 5'/3'-nucleotidase: surE; GMP/IMP 5'-nucleotidase: yrfG.
(2) Guanosine <=> Guanine. Guanosine + Orthophosphate <=> Guanine + alpha-D-Ribose 1-phosphate (R02147, EC 2.4.2.1). Catalysed by purine-nucleoside phosphorylase: deoD; purine-nucleoside/S-methyl-5'-thioadenosine phosphorylase / adenosine deaminase: pgeF.
(3) Guanine => Xanthine. Guanine + H2O <=> Xanthine + Ammonia (R01676, EC 3.5.4.3). Catalysed by guanine deaminase: guaD (MRB56_12250).
(4) Xanthine => Urate. Reaction R02103 (xdhA, xdhB), as in step 7 of reaction sequence 5.

[Further reactions]
- AMP => Adenine. AMP + H2O <=> Adenine + D-Ribose 5-phosphate (R00182, EC 3.2.2.4). Catalysed by pyrimidine/purine-5'-nucleotide nucleosidase: ppnN (MRB56_11855).
- Adenine <=> AMP. AMP + Diphosphate <=> Adenine + 5-Phospho-alpha-D-ribose 1-diphosphate (R00190, EC 2.4.2.7). Catalysed by adenine phosphoribosyltransferase: MRB56_13005.
- Adenine => Hypoxanthine. Adenine + H2O <=> Hypoxanthine + Ammonia (R01244, EC 3.5.4.2). Catalysed by adenine deaminase: MRB56_12285.
- Hypoxanthine => IMP. IMP + Diphosphate <=> Hypoxanthine + 5-Phospho-alpha-D-ribose 1-diphosphate (R01132, EC 2.4.2.8). Catalysed by hypoxanthine phosphoribosyltransferase: MRB56_10155.
- dGTP => Deoxyguanosine. dGTP + H2O <=> Deoxyguanosine + Triphosphate (R01856, EC 3.1.5.1). Catalysed by dGTPase: MRB56_22725.
- dGMP => Deoxyguanosine. dGMP + H2O <=> Deoxyguanosine + Orthophosphate (R01968, EC 3.1.3.5, 3.1.3.89). Catalysed by 5'-nucleotidase: MRB56_04615; 5'/3'-nucleotidase: surE; 5'-nucleotidase: MRB56_22425.
- Deoxyguanosine <=> Guanine. Deoxyguanosine + Orthophosphate <=> Guanine + 2-Deoxy-D-ribose 1-phosphate (R01969, EC 2.4.2.1). Catalysed by purine-nucleoside phosphorylase: deoD.
- Guanine => GMP. GMP + Diphosphate <=> Guanine + 5-Phospho-alpha-D-ribose 1-diphosphate (R01229, EC 2.4.2.22, 2.4.2.8). Catalysed by hypoxanthine phosphoribosyltransferase: MRB56_10155; xanthine phosphoribosyltransferase: gpt (MRB56_13000).
- dGMP <=> dGDP. ATP + dGMP <=> ADP + dGDP (R02090, EC 2.7.4.8). Catalysed by guanylate kinase: gmk.
- CMP => Cytosine. CMP + H2O <=> Cytosine + D-Ribose 5-phosphate (R00510, EC 3.2.2.10). Catalysed by pyrimidine/purine-5'-nucleotide nucleosidase: ppnN.
- Uracil => UMP. UMP + Diphosphate <=> Uracil + 5-Phospho-alpha-D-ribose 1-diphosphate (R00966, EC 2.4.2.9). Catalysed by uracil phosphoribosyltransferase: upp (MRB56_12990).
- UMP => Uridine. UMP + H2O <=> Uridine + Orthophosphate (R00963, EC 3.1.3.5). Catalysed by 5'-nucleotidase: MRB56_04615; 5'/3'-nucleotidase: surE.
- UMP => Uracil. UMP + H2O <=> Uracil + D-Ribose 5-phosphate (R12955, EC 3.2.2.10). Catalysed by pyrimidine/purine-5'-nucleotide nucleosidase: ppnN.
- CMP => Cytidine. CMP + H2O <=> Cytidine + Orthophosphate (R00511, EC 3.1.3.5). Catalysed by 5'-nucleotidase: MRB56_04615; 5'/3'-nucleotidase: surE.
- CMP <=> CDP. ATP + CMP <=> ADP + CDP (R00512, EC 2.7.4.25). Catalysed by CMP/dCMP kinase: cmk (MRB56_10100).
- Cytidine => Uridine. Cytidine + H2O <=> Uridine + Ammonia (R01878, EC 3.5.4.5). Catalysed by cytidine deaminase: cdd (MRB56_06665).
- dUMP => dUDP. ATP + dUMP <=> ADP + dUDP (R02098, EC 2.7.4.9). Catalysed by dTMP kinase: tmk.
- dUMP => Deoxyuridine. dUMP + H2O <=> Deoxyuridine + Orthophosphate (R02102, EC 3.1.3.5, 3.1.3.89). Catalysed by 5'-nucleotidase: MRB56_04615; 5'/3'-nucleotidase: surE; 5'-nucleotidase: MRB56_22425.
- dCMP => Deoxycytidine. dCMP + H2O <=> Deoxycytidine + Orthophosphate (R01664, EC 3.1.3.5, 3.1.3.89). Catalysed by 5'-nucleotidase: MRB56_04615; 5'/3'-nucleotidase: surE; 5'-nucleotidase: MRB56_22425.
- dCMP <=> dCDP. ATP + dCMP <=> ADP + dCDP (R01665, EC 2.7.4.25). Catalysed by CMP/dCMP kinase: cmk.
- Deoxycytidine => Deoxyuridine. Deoxycytidine + H2O <=> Deoxyuridine + Ammonia (R02485, EC 3.5.4.5). Catalysed by cytidine deaminase: cdd.
- dCTP => dUTP. dCTP + H2O <=> dUTP + Ammonia (R02325, EC 3.5.4.13). Catalysed by dCTP deaminase: dcd (MRB56_13110).
- dTMP => Thymidine. dTMP + H2O <=> Thymidine + Orthophosphate (R01569, EC 3.1.3.5, 3.1.3.89). Catalysed by 5'-nucleotidase: MRB56_04615; 5'/3'-nucleotidase: surE; 5'-nucleotidase: MRB56_22425.
- dTMP => Thymine. dTMP + H2O <=> Thymine + 2-Deoxy-D-ribose 1-phosphate (R12956, EC 3.2.2.10). Catalysed by pyrimidine/purine-5'-nucleotide nucleosidase: ppnN.
- Thymidine <=> Thymine. Thymidine + Orthophosphate <=> Thymine + 2-Deoxy-D-ribose 1-phosphate (R01570, EC 2.4.2.4). Catalysed by thymidine phosphorylase: deoA (MRB56_06680).
- dTTP => dTMP. dTTP + H2O <=> dTMP + Diphosphate (R11323, EC 3.6.1.9, 3.6.1.-). Catalysed by nucleoside triphosphate diphosphatase: mazG (MRB56_13850); nucleoside triphosphate pyrophosphatase: MRB56_08940.
- Adenosine <=> Adenine. Adenosine + Orthophosphate <=> Adenine + alpha-D-Ribose 1-phosphate (R01561, EC 2.4.2.1). Catalysed by purine-nucleoside phosphorylase: deoD; purine-nucleoside/S-methyl-5'-thioadenosine phosphorylase / adenosine deaminase: pgeF.
- Xanthine => Xanthosine 5'-phosphate. Xanthosine 5'-phosphate + Diphosphate <=> Xanthine + 5-Phospho-alpha-D-ribose 1-diphosphate (R02142, EC 2.4.2.22, 2.4.2.8). Catalysed by hypoxanthine phosphoribosyltransferase: MRB56_10155; xanthine phosphoribosyltransferase: gpt.
- Xanthosine 5'-phosphate => Xanthosine. Xanthosine 5'-phosphate + H2O <=> Xanthosine + Orthophosphate (R02719, EC 3.1.3.5). Catalysed by 5'-nucleotidase: MRB56_04615; 5'/3'-nucleotidase: surE.
- Xanthosine <=> Xanthine. Xanthosine + Orthophosphate <=> Xanthine + alpha-D-Ribose 1-phosphate (R02297, EC 2.4.2.1). Catalysed by purine-nucleoside phosphorylase: deoD.
- ATP => AMP. ATP + H2O <=> AMP + Diphosphate (R00087, EC 3.6.1.9). Catalysed by nucleoside triphosphate diphosphatase: mazG.
- GTP => GMP. GTP + H2O <=> GMP + Diphosphate (R00426, EC 3.6.1.9). Catalysed by nucleoside triphosphate diphosphatase: mazG.
- UTP => UMP. UTP + H2O <=> UMP + Diphosphate (R00662, EC 3.6.1.9, 3.6.1.-). Catalysed by nucleoside triphosphate diphosphatase: mazG; nucleoside triphosphate pyrophosphatase: MRB56_08940.
- CTP => CMP. CTP + H2O <=> CMP + Diphosphate (R00515, EC 3.6.1.9, 3.6.1.-). Catalysed by nucleoside triphosphate diphosphatase: mazG; nucleoside triphosphate pyrophosphatase: MRB56_08940.
- XTP => Xanthosine 5'-phosphate. XTP + H2O <=> Xanthosine 5'-phosphate + Diphosphate (R02720, EC 3.6.1.66). Catalysed by XTP/dITP diphosphohydrolase: MRB56_24095.
- dIDP <=> dITP. ATP + dIDP <=> ADP + dITP (R03530, EC 2.7.4.6). Catalysed by nucleoside-diphosphate kinase: ndk.
- dITP => 2'-Deoxyinosine 5'-phosphate. dITP + H2O <=> 2'-Deoxyinosine 5'-phosphate + Diphosphate (R03531, EC 3.6.1.66). Catalysed by XTP/dITP diphosphohydrolase: MRB56_24095.
- 2'-Deoxyinosine 5'-phosphate => Deoxyinosine. 2'-Deoxyinosine 5'-phosphate + H2O <=> Deoxyinosine + Orthophosphate (R12958, EC 3.1.3.5, 3.1.3.89). Catalysed by 5'-nucleotidase: MRB56_04615; 5'/3'-nucleotidase: surE; 5'-nucleotidase: MRB56_22425.
- Deoxyinosine <=> Hypoxanthine. Deoxyinosine + Orthophosphate <=> Hypoxanthine + 2-Deoxy-D-ribose 1-phosphate (R02748, EC 2.4.2.1). Catalysed by purine-nucleoside phosphorylase: deoD.
- IDP <=> ITP. ATP + IDP <=> ADP + ITP (R00722, EC 2.7.4.6). Catalysed by nucleoside-diphosphate kinase: ndk.
- dAMP <=> dADP. ATP + dAMP <=> ADP + dADP (R01547, EC 2.7.4.3). Catalysed by adenylate kinase: adk.
- dAMP => Deoxyadenosine. dAMP + H2O <=> Deoxyadenosine + Orthophosphate (R02088, EC 3.1.3.5, 3.1.3.89). Catalysed by 5'-nucleotidase: MRB56_04615; 5'/3'-nucleotidase: surE; 5'-nucleotidase: MRB56_22425.
- Deoxyadenosine <=> Adenine. Deoxyadenosine + Orthophosphate <=> Adenine + 2-Deoxy-D-ribose 1-phosphate (R02557, EC 2.4.2.1). Catalysed by purine-nucleoside phosphorylase: deoD.

Name of this pathway: Nucleotide metabolism - Halomonas cupida
KEGG pathway hck01232
Class: Pathway map

[Modules complete in this genome]
- Adenine ribonucleotide biosynthesis, IMP => ADP,ATP (M00049)
- Guanine ribonucleotide biosynthesis, IMP => GDP,GTP (M00050)
- Pyrimidine ribonucleotide biosynthesis, UMP => UDP/UTP,CDP/CTP (M00052)
- Deoxyribonucleotide biosynthesis, ADP/GDP/CDP/UDP => dATP/dGTP/dCTP/dUTP (M00053)
- Pyrimidine deoxyribonucleotide biosynthesis, UDP => dTTP (M00938)
- Guanine ribonucleotide degradation, GMP => Urate (M00959)
- Adenine ribonucleotide degradation, AMP => Urate (M00958)
